1544416.3 (emmamglass/ProbioticsAndWomensHealth): genome-scale metabolic model of Corynebacterium oculi
File 1544416.3.sbml in the GitHub repository emmamglass/ProbioticsAndWomensHealth.

The model has 1077 reactions, 1137 metabolites and 734 genes. Metabolites by compartment: cytosol 1090, extracellular 47.
The model file names no subsystems; reactions are grouped by the subsystem or pathway that their identifiers have in BiGG, VMH, KEGG or MetaCyc, so a group may be only a fragment of its pathway.

Subsystems (reactions, genes):
- Reactions with no subsystem: 102, 90
- Purine metabolism: 76, 80
- Pyrimidine metabolism: 60, 50
- Exchange and demand reactions: 48, 0
- Transport: 39, 0
- Fatty acid biosynthesis: 37, 13
- Glycolysis / Gluconeogenesis: 29, 37
- Arginine and proline metabolism: 24, 26
- Cysteine and methionine metabolism: 24, 25
- Porphyrin and chlorophyll metabolism: 23, 29
- Glycine, serine and threonine metabolism: 23, 28
- Ubiquinone and other terpenoid-quinone biosynthesis: 19, 13
- Phenylalanine, tyrosine and tryptophan biosynthesis: 18, 27
- Valine, leucine and isoleucine biosynthesis: 17, 9
- Alanine, aspartate and glutamate metabolism: 17, 21
- Histidine metabolism: 16, 18
- Starch and sucrose metabolism: 15, 18
- Pentose phosphate pathway: 15, 16
- One carbon pool by folate: 15, 14
- Fatty acid elongation: 14, 7
- Nicotinate and nicotinamide metabolism: 14, 20
- Glycerophospholipid metabolism: 13, 13
- Terpenoid backbone biosynthesis: 13, 11
- Fructose and mannose metabolism: 13, 16
- Pantothenate and CoA biosynthesis: 12, 9
- Folate biosynthesis: 12, 17
- Pyruvate metabolism: 12, 18
- Citrate cycle (TCA cycle): 12, 13
- Amino sugar and nucleotide sugar metabolism: 11, 11
- Glutathione metabolism: 10, 9
- Riboflavin metabolism: 10, 10
- Fatty Acid Degradation: 10, 17
- Valine, leucine and isoleucine degradation: 10, 11
- Lysine biosynthesis: 10, 22
- Glycerolipid metabolism: 9, 22
- Thiamine metabolism: 9, 10
- Drug metabolism - other enzymes: 9, 8
- Tyrosine metabolism: 9, 7
- Phenylalanine metabolism: 8, 16
- Peptidoglycan biosynthesis: 8, 9
- Galactose metabolism: 8, 14
- Glyoxylate and dicarboxylate metabolism: 8, 16
- Vitamin B6 metabolism: 8, 5
- Limonene and pinene degradation: 7, 4
- Methane metabolism: 7, 7
- Sulfur metabolism: 7, 11
- Streptomycin biosynthesis: 7, 12
- beta-Alanine metabolism: 6, 9
- Selenocompound metabolism: 6, 18
- Nitrogen metabolism: 6, 10
- Tryptophan metabolism: 6, 7
- Glucosinolate biosynthesis: 6, 1
- Benzoate degradation: 6, 6
- Chloroalkane and chloroalkene degradation: 5, 8
- Butanoate metabolism: 5, 2
- Chlorocyclohexane and chlorobenzene degradation: 5, 1
- D-Glutamine and D-glutamate metabolism: 4, 6
- Taurine and hypotaurine metabolism: 4, 4
- Pentose and glucuronate interconversions: 4, 4
- Toluene degradation: 4, 2
- Arachidonic acid metabolism: 4, 1
- Steroid hormone biosynthesis: 4, 2
- Cyanoamino acid metabolism: 3, 3
- Biosynthesis of unsaturated fatty acids: 3, 3
- D-Alanine metabolism: 3, 6
- alpha-Linolenic acid metabolism: 3, 1
- fatty acid beta-oxidation II (peroxisome): 3, 3
- Propanoate metabolism: 3, 3
- Biotin metabolism: 3, 2
- Aminobenzoate degradation: 3, 5
- Drug metabolism - cytochrome P450: 3, 4
- Lysine degradation: 3, 4
- Lipoic acid metabolism: 3, 2
- Lipopolysaccharide biosynthesis: 3, 3
- phytyl diphosphate biosynthesis: 3, 1
- Nitrotoluene degradation: 3, 1
- Carotenoid biosynthesis: 3, 1
- Carbon fixation in photosynthetic organisms: 2, 3
- Naphthalene degradation: 2, 4
- Biosynthesis of siderophore group nonribosomal peptides: 2, 3
- molybdenum cofactor biosynthesis: 2, 6
- Aminoacyl-tRNA biosynthesis: 2, 3
- Inositol phosphate metabolism: 2, 2
- Tropane, piperidine and pyridine alkaloid biosynthesis: 2, 1
- flaviolin dimer and mompain biosynthesis: 2, 1
- Fluorobenzoate degradation: 2, 1
- archaetidylserine and archaetidylethanolamine biosynthesis: 2, 0
- Geraniol degradation: 1, 2
- unsaturated, even numbered fatty acid beta-oxidation: 1, 3
- superpathway of seleno-compound metabolism: 1, 2
- Phenylpropanoid biosynthesis: 1, 2
- Ether lipid metabolism: 1, 1
- methanol oxidation to carbon dioxide: 1, 2
- pyruvate fermentation to acetate and lactate I: 1, 7
- superpathway of cytosolic glycolysis (plants), pyruvate dehydrogenase and TCA cycle: 1, 7
- Butirosin and neomycin biosynthesis: 1, 1
- Biosynthesis of ansamycins: 1, 2
- Styrene degradation: 1, 3
- Metabolism of xenobiotics by cytochrome P450: 1, 4
- Retinol metabolism: 1, 4
- Phosphonate and phosphinate metabolism: 1, 1
- cyanate degradation: 1, 1
- gallate degradation II: 1, 1
- phenazine-1-carboxylate biosynthesis: 1, 1
- enterobacterial common antigen biosynthesis: 1, 1
- Biosynthesis of type II polyketide products: 1, 1
- Carbon fixation pathways in prokaryotes: 1, 2
- N-Glycan biosynthesis: 1, 4
- glycerol degradation V: 1, 1
- Ascorbate and aldarate metabolism: 1, 1
- Polyketide sugar unit biosynthesis: 1, 1
- Puromycin biosynthesis: 1, 1
- poly(ribitol phosphate) wall teichoic acid biosynthesis I (B. subtilis): 1, 0
- Synthesis and degradation of ketone bodies: 1, 0
- iron reduction and absorption: 1, 0
- oleoresin monoterpene volatiles biosynthesis: 1, 0
- 4-aminophenol degradation: 1, 0
- nitrogen fixation I (ferredoxin): 1, 0
- nitrate reduction I (denitrification): 1, 0
- rubber biosynthesis: 1, 0
- nitrite-dependent anaerobic methane oxidation: 1, 0
- L-lysine biosynthesis I: 1, 0
- L-methionine biosynthesis IV (archaea): 1, 0
- Bisphenol degradation: 1, 0
- Monoterpenoid biosynthesis: 1, 0
- hydrogen production I: 1, 0
- nitrogen fixation II (flavodoxin): 1, 0

Biomass reaction Biomass Reaction: 0.4 Protein biosynthesis + 0.15 RNA transcription + 0.05 DNA replication + 0.05 Lipid + 0.2 Cell Wall polymer + 0.2 Cofactor Pool + 20 H2O + 20 ATP => Biomass + 20 ADP + 20 Phosphate